L-valine biosynthesis in Serinicoccus marinus
Subsystem of Serinicoccus-marinus (paromita98/RECONSTRUCTION-OF-GENOME-SCALE-METABOLIC-MODEL), a genome-scale metabolic model of Serinicoccus marinus. It holds 21 reactions and 5 genes.

reaction | equation | compartment | EC | gene rule | PMID
rxn00806_c0: L-Leucine:2-oxoglutarate aminotransferase | 2-Oxoglutarate + L-Leucine ⇌ L-Glutamate + 4MOP | cytosol | 2.6.1.42 | NZ_CP043808_1_712920_713936 | -
rxn00903_c0: L-Valine:2-oxoglutarate aminotransferase | 2-Oxoglutarate + L-Valine ⇌ L-Glutamate + 3-Methyl-2-oxobutanoate | cytosol | 2.6.1.42 | NZ_CP043808_1_712920_713936 | -
rxn01575_c0: L-Isoleucine:2-oxoglutarate aminotransferase | 2-Oxoglutarate + L-Isoleucine ⇌ L-Glutamate + 3MOP | cytosol | 2.6.1.42 | NZ_CP043808_1_712920_713936 | -
rxn15466_c0: (R)-2,3-Dihydroxy-3-methylbutanoate:NADP+ oxidoreductase (isomerizing) | NADP + (2R)-2,3-dihydroxy-3-methylbutanoate ⇌ H+ + NADPH + (2S)-2-hydroxy-2-methyl-3-oxobutanoate | cytosol | 1.1.1.86, 1.1.1.89 | NZ_CP043808_1_2834053_2833022 | -
rxn15491_c0: (S)-2-Acetolactate pyruvate-lyase (carboxylating) | TPP + (2S)-2-hydroxy-2-methyl-3-oxobutanoate ⇌ Pyruvate + 2-Hydroxyethyl-ThPP | cytosol | 2.2.1.6, 4.1.3.18 | - | -
rxn00003_c0: pyruvate:pyruvate acetaldehydetransferase (decarboxylating) | H+ + 2 Pyruvate → CO2 + ALCTT | cytosol | 2.2.1.6, 4.1.3.18 | - | -
rxn02185_c0: 2-Acetolactate pyruvate-lyase (carboxylating) | ALCTT + TPP ⇌ Pyruvate + 2-Hydroxyethyl-ThPP | cytosol | 2.2.1.6, 4.1.3.18 | - | -
rxn00011_c0: pyruvate:thiamin diphosphate acetaldehydetransferase (decarboxylating) | H+ + Pyruvate + TPP → CO2 + 2-Hydroxyethyl-ThPP | cytosol | 1.2.4.1 | NZ_CP043808_1_2931269_2930277 or NZ_CP043808_1_3045958_3046923 | -
rxn03194_c0: (S)-2-Aceto-2-hydroxybutanoate pyruvate-lyase (carboxylating) | 2-Hydroxyethyl-ThPP + 2-Oxobutyrate ⇌ TPP + 2-Aceto-2-hydroxybutanoate | cytosol | 2.2.1.6, 4.1.3.18 | - | -
rxn03436_c0: (S)-2-Aceto-2-hydroxybutanoate:NADP+ oxidoreductase (isomerizing) | 2-Aceto-2-hydroxybutanoate ⇌ (R)-3-Hydroxy-3-methyl-2-oxopentanoate | cytosol | 1.1.1.86, 1.1.1.89 | NZ_CP043808_1_2834053_2833022 | -
rxn03435_c0: (R)-2,3-Dihydroxy-3-methylpentanoate:NADP+ oxidoreductase (isomerizing) | NADP + 2,3-Dihydroxy-3-methylvalerate ⇌ H+ + NADPH + (R)-3-Hydroxy-3-methyl-2-oxopentanoate | cytosol | 1.1.1.86, 1.1.1.89 | NZ_CP043808_1_2834053_2833022 | -
rxn08764_c0: ketol-acid reductoisomerase (2-Acetolactate) | H+ + NADPH + 2-Aceto-2-hydroxybutanoate ⇌ NADP + 2,3-Dihydroxy-3-methylvalerate | cytosol | 1.1.1.86, 1.1.1.89 | NZ_CP043808_1_2834053_2833022 | -
rxn03437_c0: (R)-2,3-Dihydroxy-3-methylpentanoate hydro-lyase | 2,3-Dihydroxy-3-methylvalerate → H2O + 3MOP | cytosol | 4.2.1.9 | NZ_CP043808_1_2833011_2831332 | -
rxn09889_c0: dihydroxy-acid dehydratase (2,3-dihydroxy-3-methylpentanoate) | 2,3-Dihydroxy-3-methylvalerate → H2O + (R)-2-Oxo-3-methylpentanoate | cytosol | 4.2.1.9 | NZ_CP043808_1_2833011_2831332 | -
rxn08043_c0: pyruvate:2-oxobutanoate acetaldehydetransferase (decarboxylating) | H+ + Pyruvate + 2-Oxobutyrate → CO2 + 2-Aceto-2-hydroxybutanoate | cytosol | 2.2.1.6, 4.1.3.18 | - | -
rxn15021_c0: pyruvate:pyruvate acetaldehydetransferase (decarboxylating) | H+ + 2 Pyruvate → CO2 + (2S)-2-hydroxy-2-methyl-3-oxobutanoate | cytosol | 2.2.1.6, 4.1.3.18 | - | -
rxn15511_c0: (S)-2-Acetolactate methylmutase | (2S)-2-hydroxy-2-methyl-3-oxobutanoate ⇌ 2-Oxo-3-hydroxyisovalerate | cytosol | 1.1.1.86, 1.1.1.89 | NZ_CP043808_1_2834053_2833022 | -
rxn03068_c0: (R)-2,3-Dihydroxy-3-methylbutanoate:NADP+ oxidoreductase (isomerizing) | NADP + 2,3-Dihydroxy-isovalerate ⇌ H+ + NADPH + 2-Oxo-3-hydroxyisovalerate | cytosol | 1.1.1.86, 1.1.1.89 | NZ_CP043808_1_2834053_2833022 | -
rxn02186_c0: 2,3-Dihydroxy-3-methylbutanoate:NADP+ oxidoreductase (isomerizing) | H+ + ALCTT + NADPH → NADP + 2,3-Dihydroxy-isovalerate | cytosol | 1.1.1.86, 1.1.1.89 | NZ_CP043808_1_2834053_2833022 | -
rxn00898_c0: 2,3-Dihydroxy-3-methylbutanoate hydro-lyase | 2,3-Dihydroxy-isovalerate → H2O + 3-Methyl-2-oxobutanoate | cytosol | 4.2.1.9 | NZ_CP043808_1_2833011_2831332 | -
rxn15467_c0: (R)-2,3-Dihydroxy-3-methylbutanoate hydro-lyase | (2R)-2,3-dihydroxy-3-methylbutanoate → H2O + 3-Methyl-2-oxobutanoate | cytosol | 4.2.1.9 | NZ_CP043808_1_2833011_2831332 | -